Fatty acid metabolism - Wigglesworthia glossinidia endosymbiont of Glossina brevipalpis
KEGG pathway wbr01212
Organism: Wigglesworthia glossinidia endosymbiont of Glossina brevipalpis (Prokaryotes > Bacteria > Enterobacteria > Wigglesworthia)
The steps and any description are KEGG's general ones. This genome's genes are matched to them by orthology.
Class: Pathway map

## Fatty acid biosynthesis, elongation (module M00083, complete in this genome)
(1) Acetyl-[acyl-carrier protein] + Malonyl-[acyl-carrier protein] => Acetoacetyl-[acp]. Acetyl-[acyl-carrier protein] + Malonyl-[acyl-carrier protein] <=> Acetoacetyl-[acp] + CO2 + Acyl-carrier protein (R04355, EC 2.3.1.41). Catalysed by 3-oxoacyl-[acyl-carrier-protein] synthase I: fabB.
(2) Acetoacetyl-[acp] => (3R)-3-Hydroxybutanoyl-[acyl-carrier protein]. (3R)-3-Hydroxybutanoyl-[acyl-carrier protein] + NADP+ <=> Acetoacetyl-[acp] + NADPH + H+ (R04533, EC 1.1.1.100). Catalysed by 3-oxoacyl-[acyl-carrier protein] reductase: fabG.
(3) (3R)-3-Hydroxybutanoyl-[acyl-carrier protein] => But-2-enoyl-[acyl-carrier protein]. (3R)-3-Hydroxybutanoyl-[acyl-carrier protein] <=> But-2-enoyl-[acyl-carrier protein] + H2O (R04428, EC 4.2.1.59). Catalysed by 3-hydroxyacyl-[acyl-carrier protein] dehydratase / trans-2-decenoyl-[acyl-carrier protein] isomerase: fabA.
(4) But-2-enoyl-[acyl-carrier protein] => Butyryl-[acp]. Butyryl-[acp] + NAD+ <=> But-2-enoyl-[acyl-carrier protein] + NADH + H+ (R04429, EC 1.3.1.9). Catalysed by enoyl-[acyl-carrier protein] reductase I: fabI. Alternatively: Butyryl-[acp] + NADP+ <=> But-2-enoyl-[acyl-carrier protein] + NADPH + H+ (R04430, EC 1.3.1.10). Catalysed by enoyl-[acyl-carrier protein] reductase I: fabI.
(5) Butyryl-[acp] + Malonyl-[acyl-carrier protein] => 3-Oxohexanoyl-[acp]. Butyryl-[acp] + Malonyl-[acyl-carrier protein] <=> 3-Oxohexanoyl-[acp] + CO2 + Acyl-carrier protein (R04952, EC 2.3.1.41). Catalysed by 3-oxoacyl-[acyl-carrier-protein] synthase I: fabB.
(6) 3-Oxohexanoyl-[acp] => (3R)-3-Hydroxyhexanoyl-[acyl-carrier protein]. (3R)-3-Hydroxyhexanoyl-[acyl-carrier protein] + NADP+ <=> 3-Oxohexanoyl-[acp] + NADPH + H+ (R04953, EC 1.1.1.100). Catalysed by 3-oxoacyl-[acyl-carrier protein] reductase: fabG.
(7) (3R)-3-Hydroxyhexanoyl-[acyl-carrier protein] => trans-Hex-2-enoyl-[acp]. (3R)-3-Hydroxyhexanoyl-[acyl-carrier protein] <=> trans-Hex-2-enoyl-[acp] + H2O (R04954, EC 4.2.1.59). Catalysed by 3-hydroxyacyl-[acyl-carrier protein] dehydratase / trans-2-decenoyl-[acyl-carrier protein] isomerase: fabA.
(8) trans-Hex-2-enoyl-[acp] => Hexanoyl-[acp]. Hexanoyl-[acp] + NAD+ <=> trans-Hex-2-enoyl-[acp] + NADH + H+ (R04955, EC 1.3.1.9). Catalysed by enoyl-[acyl-carrier protein] reductase I: fabI. Alternatively: Hexanoyl-[acp] + NADP+ <=> trans-Hex-2-enoyl-[acp] + NADPH + H+ (R04956, EC 1.3.1.10). Catalysed by enoyl-[acyl-carrier protein] reductase I: fabI.
(9) Hexanoyl-[acp] + Malonyl-[acyl-carrier protein] => 3-Oxooctanoyl-[acp]. Hexanoyl-[acp] + Malonyl-[acyl-carrier protein] <=> 3-Oxooctanoyl-[acp] + CO2 + Acyl-carrier protein (R04957, EC 2.3.1.41). Catalysed by 3-oxoacyl-[acyl-carrier-protein] synthase I: fabB.
(10) 3-Oxooctanoyl-[acp] => (3R)-3-Hydroxyoctanoyl-[acyl-carrier protein]. (3R)-3-Hydroxyoctanoyl-[acyl-carrier protein] + NADP+ <=> 3-Oxooctanoyl-[acp] + NADPH + H+ (R04536, EC 1.1.1.100). Catalysed by 3-oxoacyl-[acyl-carrier protein] reductase: fabG.
(11) (3R)-3-Hydroxyoctanoyl-[acyl-carrier protein] => trans-Oct-2-enoyl-[acp]. (3R)-3-Hydroxyoctanoyl-[acyl-carrier protein] <=> trans-Oct-2-enoyl-[acp] + H2O (R04537, EC 4.2.1.59). Catalysed by 3-hydroxyacyl-[acyl-carrier protein] dehydratase / trans-2-decenoyl-[acyl-carrier protein] isomerase: fabA.
(12) trans-Oct-2-enoyl-[acp] => Octanoyl-[acp]. Octanoyl-[acp] + NAD+ <=> trans-Oct-2-enoyl-[acp] + NADH + H+ (R04958, EC 1.3.1.9). Catalysed by enoyl-[acyl-carrier protein] reductase I: fabI. Alternatively: Octanoyl-[acp] + NADP+ <=> trans-Oct-2-enoyl-[acp] + NADPH + H+ (R04959, EC 1.3.1.10). Catalysed by enoyl-[acyl-carrier protein] reductase I: fabI.
(13) Octanoyl-[acp] + Malonyl-[acyl-carrier protein] => 3-Oxodecanoyl-[acp]. Octanoyl-[acp] + Malonyl-[acyl-carrier protein] <=> 3-Oxodecanoyl-[acp] + CO2 + Acyl-carrier protein (R04960, EC 2.3.1.41). Catalysed by 3-oxoacyl-[acyl-carrier-protein] synthase I: fabB.
(14) 3-Oxodecanoyl-[acp] => (3R)-3-Hydroxydecanoyl-[acyl-carrier protein]. (3R)-3-Hydroxydecanoyl-[acyl-carrier protein] + NADP+ <=> 3-Oxodecanoyl-[acp] + NADPH (R04534, EC 1.1.1.100). Catalysed by 3-oxoacyl-[acyl-carrier protein] reductase: fabG.
(15) (3R)-3-Hydroxydecanoyl-[acyl-carrier protein] => trans-Dec-2-enoyl-[acp]. (3R)-3-Hydroxydecanoyl-[acyl-carrier protein] <=> trans-Dec-2-enoyl-[acp] + H2O (R04535, EC 4.2.1.59). Catalysed by 3-hydroxyacyl-[acyl-carrier protein] dehydratase / trans-2-decenoyl-[acyl-carrier protein] isomerase: fabA.
(16) trans-Dec-2-enoyl-[acp] => Decanoyl-[acp]. Decanoyl-[acp] + NAD+ <=> trans-Dec-2-enoyl-[acp] + NADH + H+ (R04961, EC 1.3.1.9). Catalysed by enoyl-[acyl-carrier protein] reductase I: fabI. Alternatively: Decanoyl-[acp] + NADP+ <=> trans-Dec-2-enoyl-[acp] + NADPH + H+ (R04962, EC 1.3.1.10). Catalysed by enoyl-[acyl-carrier protein] reductase I: fabI.
(17) Decanoyl-[acp] + Malonyl-[acyl-carrier protein] => 3-Oxododecanoyl-[acp]. Decanoyl-[acp] + Malonyl-[acyl-carrier protein] <=> 3-Oxododecanoyl-[acp] + CO2 + Acyl-carrier protein (R04963, EC 2.3.1.41). Catalysed by 3-oxoacyl-[acyl-carrier-protein] synthase I: fabB.
(18) 3-Oxododecanoyl-[acp] => (3R)-3-Hydroxydodecanoyl-[acyl-carrier protein]. (3R)-3-Hydroxydodecanoyl-[acyl-carrier protein] + NADP+ <=> 3-Oxododecanoyl-[acp] + NADPH + H+ (R04964, EC 1.1.1.100). Catalysed by 3-oxoacyl-[acyl-carrier protein] reductase: fabG.
(19) (3R)-3-Hydroxydodecanoyl-[acyl-carrier protein] => trans-Dodec-2-enoyl-[acp]. (3R)-3-Hydroxydodecanoyl-[acyl-carrier protein] <=> trans-Dodec-2-enoyl-[acp] + H2O (R04965, EC 4.2.1.59). Catalysed by 3-hydroxyacyl-[acyl-carrier protein] dehydratase / trans-2-decenoyl-[acyl-carrier protein] isomerase: fabA.
(20) trans-Dodec-2-enoyl-[acp] => Dodecanoyl-[acyl-carrier protein]. Dodecanoyl-[acyl-carrier protein] + NAD+ <=> trans-Dodec-2-enoyl-[acp] + NADH + H+ (R04724, EC 1.3.1.9). Catalysed by enoyl-[acyl-carrier protein] reductase I: fabI. Alternatively: Dodecanoyl-[acyl-carrier protein] + NADP+ <=> trans-Dodec-2-enoyl-[acp] + NADPH + H+ (R04725, EC 1.3.1.10). Catalysed by enoyl-[acyl-carrier protein] reductase I: fabI.
(21) Dodecanoyl-[acyl-carrier protein] + Malonyl-[acyl-carrier protein] => 3-Oxotetradecanoyl-[acp]. Dodecanoyl-[acyl-carrier protein] + Malonyl-[acyl-carrier protein] <=> 3-Oxotetradecanoyl-[acp] + CO2 + Acyl-carrier protein (R04726, EC 2.3.1.41). Catalysed by 3-oxoacyl-[acyl-carrier-protein] synthase I: fabB.
(22) 3-Oxotetradecanoyl-[acp] => (3R)-3-Hydroxytetradecanoyl-[acyl-carrier protein]. (3R)-3-Hydroxytetradecanoyl-[acyl-carrier protein] + NADP+ <=> 3-Oxotetradecanoyl-[acp] + NADPH + H+ (R04566, EC 1.1.1.100). Catalysed by 3-oxoacyl-[acyl-carrier protein] reductase: fabG.
(23) (3R)-3-Hydroxytetradecanoyl-[acyl-carrier protein] => trans-Tetradec-2-enoyl-[acp]. (3R)-3-Hydroxytetradecanoyl-[acyl-carrier protein] <=> trans-Tetradec-2-enoyl-[acp] + H2O (R04568, EC 4.2.1.59). Catalysed by 3-hydroxyacyl-[acyl-carrier protein] dehydratase / trans-2-decenoyl-[acyl-carrier protein] isomerase: fabA.
(24) trans-Tetradec-2-enoyl-[acp] => Tetradecanoyl-[acp]. Tetradecanoyl-[acp] + NAD+ <=> trans-Tetradec-2-enoyl-[acp] + NADH + H+ (R04966, EC 1.3.1.9). Catalysed by enoyl-[acyl-carrier protein] reductase I: fabI. Alternatively: Tetradecanoyl-[acp] + NADP+ <=> trans-Tetradec-2-enoyl-[acp] + NADPH + H+ (R04967, EC 1.3.1.10). Catalysed by enoyl-[acyl-carrier protein] reductase I: fabI.
(25) Tetradecanoyl-[acp] + Malonyl-[acyl-carrier protein] => 3-Oxohexadecanoyl-[acp]. Tetradecanoyl-[acp] + Malonyl-[acyl-carrier protein] <=> 3-Oxohexadecanoyl-[acp] + CO2 + Acyl-carrier protein (R04968, EC 2.3.1.41). Catalysed by 3-oxoacyl-[acyl-carrier-protein] synthase I: fabB.
(26) 3-Oxohexadecanoyl-[acp] => (3R)-3-Hydroxypalmitoyl-[acyl-carrier protein]. (3R)-3-Hydroxypalmitoyl-[acyl-carrier protein] + NADP+ <=> 3-Oxohexadecanoyl-[acp] + NADPH + H+ (R04543, EC 1.1.1.100). Catalysed by 3-oxoacyl-[acyl-carrier protein] reductase: fabG.
(27) (3R)-3-Hydroxypalmitoyl-[acyl-carrier protein] => trans-Hexadec-2-enoyl-[acp]. (3R)-3-Hydroxypalmitoyl-[acyl-carrier protein] <=> trans-Hexadec-2-enoyl-[acp] + H2O (R04544, EC 4.2.1.59). Catalysed by 3-hydroxyacyl-[acyl-carrier protein] dehydratase / trans-2-decenoyl-[acyl-carrier protein] isomerase: fabA.
(28) trans-Hexadec-2-enoyl-[acp] => Hexadecanoyl-[acp]. Hexadecanoyl-[acp] + NAD+ <=> trans-Hexadec-2-enoyl-[acp] + NADH + H+ (R04969, EC 1.3.1.9). Catalysed by enoyl-[acyl-carrier protein] reductase I: fabI. Alternatively: Hexadecanoyl-[acp] + NADP+ <=> trans-Hexadec-2-enoyl-[acp] + NADPH + H+ (R04970, EC 1.3.1.10). Catalysed by enoyl-[acyl-carrier protein] reductase I: fabI.

## Fatty acid biosynthesis, initiation (module M00082, partly present)
(1) Acetyl-CoA => Malonyl-CoA. ATP + Acetyl-CoA + HCO3- <=> ADP + Orthophosphate + Malonyl-CoA (R00742, EC 6.4.1.2). Catalysed by acetyl-CoA carboxylase, biotin carboxylase subunit: accC; acetyl-CoA carboxylase carboxyl transferase subunit alpha: accA; acetyl-CoA carboxylase carboxyl transferase subunit beta: accD; acetyl-CoA carboxylase biotin carboxyl carrier protein: accB.
(2) Malonyl-CoA => Malonyl-[acyl-carrier protein]. Malonyl-CoA + Acyl-carrier protein <=> CoA + Malonyl-[acyl-carrier protein] (R01626, EC 2.3.1.39). Catalysed by [acyl-carrier-protein] S-malonyltransferase: fabD.
(3) From the substrate of step 1: Acetyl-CoA => Acetyl-[acyl-carrier protein]. Reaction R01624. No gene is listed for this step.
(4) Acetyl-[acyl-carrier protein] + Malonyl-[acyl-carrier protein] => Acetoacetyl-[acp]. Reaction R04355 (fabB), as in step 1 of module M00083.

## Further reactions
- Hexadecanoyl-[acp] => 3-Oxostearoyl-[acp]. Hexadecanoyl-[acp] + Malonyl-[acyl-carrier protein] <=> 3-Oxostearoyl-[acp] + Acyl-carrier protein + CO2 (R07762, EC 2.3.1.41). Catalysed by 3-oxoacyl-[acyl-carrier-protein] synthase I: fabB.
- 3-Oxostearoyl-[acp] => (3R)-3-Hydroxyoctadecanoyl-[acyl-carrier protein]. 3-Oxostearoyl-[acp] + NADPH + H+ <=> (3R)-3-Hydroxyoctadecanoyl-[acyl-carrier protein] + NADP+ (R07763, EC 1.1.1.100). Catalysed by 3-oxoacyl-[acyl-carrier protein] reductase: fabG.
- (2E)-Octadecenoyl-[acp] => Octadecanoyl-[acyl-carrier protein]. (2E)-Octadecenoyl-[acp] + NADH + H+ <=> Octadecanoyl-[acyl-carrier protein] + NAD+ (R07765, EC 1.3.1.9). Catalysed by enoyl-[acyl-carrier protein] reductase I: fabI.

## Modules complete in this genome
- Fatty acid biosynthesis, elongation (M00083)
